AGORA2 Acinetobacter baumannii NIPH 410: Biotin metabolism
Organism: Acinetobacter baumannii NIPH 410
15 reactions and 6 genes.

- L-alanine + proton + Pimeloyl-CoA <-> 8-Amino-7-oxononanoate + Carbon dioxide + Coenzyme A in the cytosol. 8-amino-7-oxononanoate synthase (EC 2.3.1.47), no gene assigned. MetaNetX MNXR733.
- 8-Amino-7-oxononanoate + S-Adenosyl-L-methionine <-> S-Adenosyl-4-methylthio-2-oxobutanoate + 7,8-Diaminononanoate in the cytosol. adenosylmethionine-8-amino-7-oxononanoate transaminase (EC 2.6.1.62), encoded by 1217634.3.3041.peg. MetaNetX MNXR700.
- ATP + Carbon dioxide + 7,8-Diaminononanoate -> ADP + Dethiobiotin + 3 proton + hydrogenphosphate in the cytosol. dethiobiotin synthase (EC 6.3.3.3), encoded by 1217634.3.3038.peg. MetaNetX MNXR1455.
- S-Adenosyl-L-methionine + Dethiobiotin + Sulfur -> Biotin + 5-Deoxyadenosine + proton + L-methionine in the cytosol. Biotin synthase (EC 2.8.1.6), encoded by 1217634.3.2215.peg. MetaNetX MNXR81823.
- Holocarboxylase (biotin covalent bound to Lys residue of apoC) + ATP + Bicarbonate -> ADP + Carboxybiotin-carboxyl-carrier protein + proton + hydrogenphosphate in the cytosol. biotin-carboxyl-carrier-protein:carbon-dioxide ligase (ADP-forming), encoded by F910_RS13730 and F910_RS13735 and unknown genes.
- S-Adenosyl-L-methionine + Malonyl-CoA -> S-Adenosyl-L-homocysteine + Malonyl-CoA methyl ester in the cytosol. Malonyl-CoA methyltransferase BioC (EC 2.1.1.197), no gene assigned.
- proton + Malonyl-[acyl-carrier protein] + Malonyl-CoA methyl ester -> 3-ketoglutaryl-ACP methyl ester + Carbon dioxide + Coenzyme A in the cytosol. Malonyl-CoA condensation catalyzed by FabH, no gene assigned.
- 3-ketoglutaryl-ACP methyl ester + proton + Nicotinamide adenine dinucleotide phosphate - reduced -> 3-hydroxyglutaryl-ACP methyl ester + Nicotinamide adenine dinucleotide phosphate in the cytosol. 3-ketoacyl-ACP-reductase (FabG), no gene assigned.
- 3-hydroxyglutaryl-ACP methyl ester -> Enoylglutaryl-ACP methyl ester + Water in the cytosol. 3-hydroxyacyl-ACP-dehydratase (FabZ), no gene assigned.
- Enoylglutaryl-ACP methyl ester + proton + Nicotinamide adenine dinucleotide phosphate - reduced -> Glutaryl-ACP methyl ester + Nicotinamide adenine dinucleotide phosphate in the cytosol. Enoyl-ACP-reductase (FabI), no gene assigned.
- Glutaryl-ACP methyl ester + proton + Malonyl-[acyl-carrier protein] -> 3-ketopimeloyl-ACP methyl ester + acyl carrier protein + Carbon dioxide in the cytosol. Glutaryl-ACP condensation catalyzed by FabB or FabF, no gene assigned.
- 3-ketopimeloyl-ACP methyl ester + proton + Nicotinamide adenine dinucleotide phosphate - reduced -> 3-hydroxypimeloyl-ACP methyl ester + Nicotinamide adenine dinucleotide phosphate in the cytosol. 3-ketoacyl-ACP-reductase (FabG), no gene assigned.
- 3-hydroxypimeloyl-ACP methyl ester -> Enoylpimeloyl-ACP methyl ester + Water in the cytosol. 3-hydroxyacyl-ACP-dehydratase (FabZ), no gene assigned.
- Enoylpimeloyl-ACP methyl ester + proton + Nicotinamide adenine dinucleotide phosphate - reduced -> Nicotinamide adenine dinucleotide phosphate + Pimeloyl-ACP methyl ester in the cytosol. Enoyl-ACP-reductase (FabI), no gene assigned.
- Water + Pimeloyl-ACP methyl ester -> proton + methanol + Pimeloyl-ACP in the cytosol. Cleavage of ester from pimeloyl-ACP methyl ester (BioH) (EC 3.1.1.85), encoded by 1217634.3.3042_6.peg.